Path2Models BMID000000142204: Polyketide sugar unit biosynthesis
Organism: Streptomyces venezuelae (strain ATCC 10712 / CBS 650.69 / DSM 40230 / JCM 4526 / NBRC 13096 / PD 04745)
4 reactions and 5 genes.
The model assigns no subsystems; reactions are grouped by the KEGG pathway of their KEGG reaction, so a group may be only a fragment of its pathway. Arrows are two-way because the pipeline did not curate directions.

1. dTDP-6-deoxy-L-talose:NADP+ 4-oxidoreductase, EC 1.1.1.133, 1.1.1.134
   H(+) + dTDP-4-dehydro-6-deoxy-L-mannose(2-) + NADPH ⇌ NADP(+) + dTDP-6-deoxy-beta-L-mannose  (intracellular)
   Genes: SVEN_5587

2. dTDP-4-dehydro-6-deoxy-D-glucose 3,5-epimerase, EC 5.1.3.13
   dTDP-4-dehydro-6-deoxy-L-mannose(2-) ⇌ dTDP-4-dehydro-6-deoxy-alpha-D-glucose  (intracellular)
   Genes: SVEN_5999 or SVEN_7181

3. dTDPglucose 4,6-hydro-lyase, EC 4.2.1.46
   H2O + dTDP-4-dehydro-6-deoxy-alpha-D-glucose ⇌ dTDP-alpha-D-glucose  (intracellular)
   Genes: SVEN_5998

4. dTTP:alpha-D-glucose-1-phosphate thymidylyltransferase, EC 2.7.7.24, 2.7.7.33
   H(+) + diphosphate(3-) + dTDP-alpha-D-glucose ⇌ H(+) + dTTP(3-) + alpha-D-glucose 1-phosphate(2-)  (intracellular)
   Genes: SVEN_5996

Genes: SVEN_5587, SVEN_5999, SVEN_7181, SVEN_5998, SVEN_5996